Energy Metabolism:Methane metabolism in an organism or community that the file does not name
Subsystem of iCY1106 (Fxe/biomodels), a genome-scale metabolic model of an organism or community that the file does not name. It holds 12 reactions and 11 genes.

- hydrogen peroxide + methanol -> 2 H2O + formaldehyde in the peroxisome. catalase/peroxidase (EC 1.11.1.6), encoded by (MA-067-63) or (MA-153-498).
- hydrogen peroxide + methanol -> 2 H2O + formaldehyde in the mitochondrion. catalase/peroxidase (EC 1.11.1.6), encoded by MA-153-498.
- hydrogen peroxide + methanol -> 2 H2O + formaldehyde in the cytoplasm. catalase/peroxidase (EC 1.11.1.6), encoded by MA-153-662.
- d-glyceraldehyde 3-phosphate + glycerone <-> H+ + d-xylulose 5-phosphate + formaldehyde in the cytoplasm. formaldehyde transketolase (EC 2.2.1.3), encoded by (MA-067-64) or (MA-090-17).
- ethanol + hydrogen peroxide -> 2 H2O + acetaldehyde in the cytoplasm. ethanol degradation IV (EC 1.11.1.6), encoded by MA-153-662.
- hydrogen peroxide + ethanol -> 2 H2O + acetaldehyde in the mitochondrion. ethanol degradation IV (EC 1.11.1.6), encoded by MA-067-63.
- hydrogen peroxide + ethanol -> 2 H2O + acetaldehyde in the peroxisome. ethanol degradation IV (EC 1.11.1.6), encoded by (MA-067-63) or (MA-153-498).
- nad+ + s-(hydroxymethyl)glutathione -> H+ + NADH + s-formylglutathione in the cytoplasm. S-(hydroxymethyl)glutathione dehydrogenase (EC 1.1.1.284), encoded by MA-073-27.
- H2O + s-formylglutathione <-> H+ + glutathione + formate in the extracellular. S-formylglutathione hydrolase (EC 3.1.2.12), encoded by MA-090-460.
- H+ + NADPH + 5,10-methylenetetrahydrofolate <-> NADP+ + 5-methyltetrahydrofolate in the cytoplasm. methylenetetrahydrofolate reductase [NAD(P)H] (EC 1.5.1.20), encoded by (MA-190-33) or (MA-334-201).
- adenosine 5'-triphosphate + glycerone -> H+ + adenosine 5'-diphosphate + glycerone phosphate in the cytoplasm. Glycerone kinase (EC 2.7.1.29), encoded by MA-120-430.
- H+ + NADH + oxygen + Trimethylamine -> H2O + nad+ + Trimethylamine N-oxide in the cytoplasm. dimethylaniline N-oxidase (EC 1.14.13.8), encoded by MA-073-253.

Genes: MA-067-63, MA-153-498, MA-153-662, MA-073-27, MA-090-460, MA-190-33, MA-334-201, MA-120-430, MA-073-253, MA-067-64, MA-090-17